16bestgem Thalassiosira pseudonana: methylaspartate cycle
Organism: Thalassiosira pseudonana
10 reactions and 39 genes.

1. glutamate dehydrogenase (GLUTAMATE-DEHYDROGENASE-RXN)
   H2O + L-glutamate + NAD+ ⇌ 2-oxoglutarate + ammonium + NADH + H+  (cytosol)
   Genes: (THAPSDRAFT_268335) or (THAPSDRAFT_26192)

2. IDH (ambiguous) (ISOCITDEH-RXN)
   D-threo-isocitrate + NADP+ ⇌ 2-oxoglutarate + CO2 + NADPH  (cytosol)
   Genes: (THAPSDRAFT_21640) or (THAPSDRAFT_1456)

3. probable methylmalonyl-coa mutase (METHYLMALONYL-COA-MUT-RXN)
   (R)-methylmalonyl-CoA ⇌ succinyl-CoA  (cytosol)
   Genes: (THAPSDRAFT_33685) or (THAPSDRAFT_31609) or (THAPSDRAFT_26545) or (THAPSDRAFT_34975) or (THAPSDRAFT_37362) or (THAPSDRAFT_262526) or (THAPSDRAFT_269123) or (THAPSDRAFT_29936)

4. Succinate:CoA ligase (ADP-forming) (SUCCCOASYN-RXN)
   succinate + coenzyme A + ATP ⇌ succinyl-CoA + ADP + phosphate  (cytosol)
   Genes: (THAPSDRAFT_31362) or (THAPSDRAFT_411)

5. beta subunit acetyl/propionyl-CoA carboxylase (PROPIONYL-COA-CARBOXY-RXN)
   ATP + propanoyl-CoA + hydrogencarbonate ⇌ H+ + (S)-methylmalonyl-CoA + phosphate + ADP  (cytosol)
   Genes: (THAPSDRAFT_21238) or (THAPSDRAFT_32789) or (THAPSDRAFT_263480) or (THAPSDRAFT_23900) or (THAPSDRAFT_24233) or (THAPSDRAFT_40871) or (THAPSDRAFT_14727 and THAPSDRAFT_263480) or (THAPSDRAFT_269328)

6. (S)-malyl-CoA hydrolase (RXN-14937)
   (S)-malyl-CoA + H2O → (S)-malate + coenzyme A + H+  (cytosol)
   Genes: THAPSDRAFT_263344

7. fumarate hydratase (FUMHYDR-RXN)
   (S)-malate ⇌ fumarate + H2O  (cytosol)
   Genes: (THAPSDRAFT_22464) or (THAPSDRAFT_31993) or (THAPSDRAFT_14942) or (THAPSDRAFT_24123)

8. succinate dehydrogenase flavoprotein subunit (RXN-14971)
   an electron-transfer quinone + succinate ⇌ an electron-transfer quinol + fumarate  (cytosol)
   Genes: (THAPSDRAFT_270145) or (THAPSDRAFT_42475) or (THAPSDRAFT_9849) or (THAPSDRAFT_32945) or (THAPSDRAFT_269017)

9. cytosolic malate dehydrogenase (MALATE-DEH-RXN)
   (S)-malate + NAD+ ⇌ oxaloacetate + NADH + H+  (cytosol)
   Genes: (THAPS_41425) or (THAPS_6835) or (THAPSDRAFT_19541) or (THAPSDRAFT_20726) or (THAPSDRAFT_25953)

10. precursor of synthase (CITSYN-RXN)
   acetyl-CoA + H2O + oxaloacetate → citrate + coenzyme A + H+  (cytosol)
   Genes: (THAPSDRAFT_22362) or (THAPSDRAFT_11411)

Genes: THAPSDRAFT_22362, THAPSDRAFT_11411, THAPSDRAFT_22464, THAPSDRAFT_31993, THAPSDRAFT_14942, THAPSDRAFT_24123, THAPSDRAFT_268335, THAPSDRAFT_26192, THAPSDRAFT_21640, THAPSDRAFT_1456, THAPS_41425, THAPS_6835, THAPSDRAFT_19541, THAPSDRAFT_20726, THAPSDRAFT_25953, THAPSDRAFT_33685, THAPSDRAFT_31609, THAPSDRAFT_26545, THAPSDRAFT_34975, THAPSDRAFT_37362, THAPSDRAFT_262526, THAPSDRAFT_269123, THAPSDRAFT_29936, THAPSDRAFT_21238, THAPSDRAFT_32789, THAPSDRAFT_263480, THAPSDRAFT_23900, THAPSDRAFT_24233, THAPSDRAFT_40871, THAPSDRAFT_14727, THAPSDRAFT_269328, THAPSDRAFT_263344, THAPSDRAFT_270145, THAPSDRAFT_42475, THAPSDRAFT_9849, THAPSDRAFT_32945, THAPSDRAFT_269017, THAPSDRAFT_31362, THAPSDRAFT_411